Lactobacillus buchneri CD034 (Tjmoutinho/Lactobacillus): Streptomycin biosynthesis
Organism: Lentilactobacillus buchneri subsp. silagei CD034
4 reactions and 5 genes.
The model file names no subsystems; reactions are grouped by the subsystem or pathway that their identifiers have in BiGG, VMH, KEGG or MetaCyc, so a group may be only a fragment of its pathway.

1. dTDPglucose 4,6-hydro-lyase (rxn01997_c), EC 4.2.1.46
   dTDPglucose → H2O + dTDP-4-oxo-6-deoxy-D-glucose  (cytosol)
   Genes: 1071400_._3_._peg_._675

2. 1D-myo-Inositol 3-phosphate phosphohydrolase (rxn00883_c), EC 3.1.3.25
   H2O + Inositol 3-phosphate → Phosphate + L-Inositol  (cytosol)
   Genes: 1071400_._3_._peg_._760

3. ATP:streptomycin 6-phosphotransferase (rxn01593_c), EC 2.7.1.72
   ATP + Streptomycin ⇌ ADP + Streptomycin 6-phosphate  (cytosol)
   Genes: 1071400_._3_._peg_._1337 or 1071400_._3_._peg_._1739

4. ATP:D-glucose 6-phosphotransferase (rxn00216_c), EC 2.7.1.1, 2.7.1.2
   ATP + D-Glucose ⇌ ADP + H+ + D-glucose-6-phosphate  (cytosol)
   Genes: 1071400_._3_._peg_._1254

Genes: 1071400_._3_._peg_._675, 1071400_._3_._peg_._760, 1071400_._3_._peg_._1337, 1071400_._3_._peg_._1739, 1071400_._3_._peg_._1254